Spectral decomposition in Chlamydomonas reinhardtii
Subsystem of Model Exported from COBRA Toolbox (arendma/COMMIT), a genome-scale metabolic model of Chlamydomonas reinhardtii. It holds 12 reactions.

- photon (380 to 750 nm, visible spectrum) [extra-organism] -> 4.26984e-05 photon (281 to 306 nm, UVB) [cytosol] + 0.0882531 photon (406 to 454 nm, indigo/blue) [thylakoid Lumen] + 0.187391 photon (378 to 482 nm, violet/blue) [thylakoid Lumen] + 0.114958 photon (417 to 472 nm, indigo/blue) [chloroplast] + 0.195815 photon (451 to 526 nm, blue/green) [eyespot] + 0.185664 photon (608 to 666 nm, orange/red) [chloroplast] + 0.0836165 photon (659 to 684 nm, red) [thylakoid Lumen] + 0.0944049 photon (662 to 691 nm, red) [thylakoid Lumen]. spectral decomposition of solar light measured from Earth's surface, no gene assigned.
- photon (380 to 750 nm, visible spectrum) [extra-organism] -> 0.00912663 photon (281 to 306 nm, UVB) [cytosol] + 0.107054 photon (406 to 454 nm, indigo/blue) [thylakoid Lumen] + 0.224062 photon (378 to 482 nm, violet/blue) [thylakoid Lumen] + 0.133592 photon (417 to 472 nm, indigo/blue) [chloroplast] + 0.209677 photon (451 to 526 nm, blue/green) [eyespot] + 0.171752 photon (608 to 666 nm, orange/red) [chloroplast] + 0.0728979 photon (659 to 684 nm, red) [thylakoid Lumen] + 0.0843155 photon (662 to 691 nm, red) [thylakoid Lumen]. spectral decomposition of solar light measured from outer space, no gene assigned.
- photon (380 to 750 nm, visible spectrum) [extra-organism] -> 1.65225e-05 photon (281 to 306 nm, UVB) [cytosol] + 0.00999388 photon (406 to 454 nm, indigo/blue) [thylakoid Lumen] + 0.0246023 photon (378 to 482 nm, violet/blue) [thylakoid Lumen] + 0.0162762 photon (417 to 472 nm, indigo/blue) [chloroplast] + 0.053691 photon (451 to 526 nm, blue/green) [eyespot] + 0.229913 photon (608 to 666 nm, orange/red) [chloroplast] + 0.127541 photon (659 to 684 nm, red) [thylakoid Lumen] + 0.152917 photon (662 to 691 nm, red) [thylakoid Lumen]. spectral decomposition of 60W incandescent light bulb, no gene assigned.
- photon (380 to 750 nm, visible spectrum) [extra-organism] -> 0.0226083 photon (281 to 306 nm, UVB) [cytosol] + 0.152956 photon (406 to 454 nm, indigo/blue) [thylakoid Lumen] + 0.231224 photon (378 to 482 nm, violet/blue) [thylakoid Lumen] + 0.152106 photon (417 to 472 nm, indigo/blue) [chloroplast] + 0.110378 photon (451 to 526 nm, blue/green) [eyespot] + 0.159332 photon (608 to 666 nm, orange/red) [chloroplast] + 0.0351273 photon (659 to 684 nm, red) [thylakoid Lumen] + 0.037872 photon (662 to 691 nm, red) [thylakoid Lumen]. spectral decomposition of 18W warm white fluorescent light bulb, no gene assigned.
- photon (380 to 750 nm, visible spectrum) [extra-organism] -> 9.86916e-05 photon (281 to 306 nm, UVB) [cytosol] + 0.0979155 photon (406 to 454 nm, indigo/blue) [thylakoid Lumen] + 0.15074 photon (378 to 482 nm, violet/blue) [thylakoid Lumen] + 0.107797 photon (417 to 472 nm, indigo/blue) [chloroplast] + 0.111377 photon (451 to 526 nm, blue/green) [eyespot] + 0.194659 photon (608 to 666 nm, orange/red) [chloroplast] + 0.0307226 photon (659 to 684 nm, red) [thylakoid Lumen] + 0.0313578 photon (662 to 691 nm, red) [thylakoid Lumen]. spectral decomposition of 215W cool white fluorescent light bulb, no gene assigned.
- photon (380 to 750 nm, visible spectrum) [extra-organism] -> 0.12093 photon (406 to 454 nm, indigo/blue) [thylakoid Lumen] + 0.191655 photon (378 to 482 nm, violet/blue) [thylakoid Lumen] + 0.134004 photon (417 to 472 nm, indigo/blue) [chloroplast] + 0.190838 photon (451 to 526 nm, blue/green) [eyespot] + 0.119049 photon (608 to 666 nm, orange/red) [chloroplast] + 0.0401929 photon (659 to 684 nm, red) [thylakoid Lumen] + 0.0452113 photon (662 to 691 nm, red) [thylakoid Lumen]. spectral decomposition of metal halide lamp, no gene assigned.
- photon (380 to 750 nm, visible spectrum) [extra-organism] -> 0.0151965 photon (406 to 454 nm, indigo/blue) [thylakoid Lumen] + 0.0328055 photon (378 to 482 nm, violet/blue) [thylakoid Lumen] + 0.02772 photon (417 to 472 nm, indigo/blue) [chloroplast] + 0.0581938 photon (451 to 526 nm, blue/green) [eyespot] + 0.242893 photon (608 to 666 nm, orange/red) [chloroplast] + 0.0514568 photon (659 to 684 nm, red) [thylakoid Lumen] + 0.0536969 photon (662 to 691 nm, red) [thylakoid Lumen]. spectral decomposition of high pressure sodium lamp, no gene assigned.
- photon (380 to 750 nm, visible spectrum) [extra-organism] -> 4.11266e-05 photon (281 to 306 nm, UVB) [cytosol] + 0.0754123 photon (406 to 454 nm, indigo/blue) [thylakoid Lumen] + 0.117406 photon (378 to 482 nm, violet/blue) [thylakoid Lumen] + 0.0830332 photon (417 to 472 nm, indigo/blue) [chloroplast] + 0.0941283 photon (451 to 526 nm, blue/green) [eyespot] + 0.20333 photon (608 to 666 nm, orange/red) [chloroplast] + 0.0570026 photon (659 to 684 nm, red) [thylakoid Lumen] + 0.0643077 photon (662 to 691 nm, red) [thylakoid Lumen]. spectral decomposition of growth room, no gene assigned.
- photon (380 to 750 nm, visible spectrum) [extra-organism] -> 0.000222204 photon (281 to 306 nm, UVB) [cytosol] + 0.00711767 photon (406 to 454 nm, indigo/blue) [thylakoid Lumen] + 0.0459156 photon (378 to 482 nm, violet/blue) [thylakoid Lumen] + 0.0273521 photon (417 to 472 nm, indigo/blue) [chloroplast] + 0.151853 photon (451 to 526 nm, blue/green) [eyespot] + 0.256809 photon (608 to 666 nm, orange/red) [chloroplast] + 0.0703213 photon (659 to 684 nm, red) [thylakoid Lumen] + 0.0753153 photon (662 to 691 nm, red) [thylakoid Lumen]. spectral decomposition of white LED, no gene assigned.
- photon (380 to 750 nm, visible spectrum) [extra-organism] -> 0.870291 photon (608 to 666 nm, orange/red) [chloroplast] + 0.274325 photon (659 to 684 nm, red) [thylakoid Lumen] + 0.195494 photon (662 to 691 nm, red) [thylakoid Lumen]. spectral decomposition of red LED array (653nm), no gene assigned.
- photon (380 to 750 nm, visible spectrum) [extra-organism] -> 0.265728 photon (608 to 666 nm, orange/red) [chloroplast] + 0.660147 photon (659 to 684 nm, red) [thylakoid Lumen] + 0.725321 photon (662 to 691 nm, red) [thylakoid Lumen]. spectral decomposition of red LED (674nm), no gene assigned.
- photon (380 to 750 nm, visible spectrum) [extra-organism] -> 0.220794 photon (608 to 666 nm, orange/red) [chloroplast] + 0.638343 photon (659 to 684 nm, red) [thylakoid Lumen] + 0.733622 photon (662 to 691 nm, red) [thylakoid Lumen]. spectral decomposition of design growth, no gene assigned.